Reactions with no subsystem in Komagataella phaffii GS115 (part 54 of 115)
Subsystem of modelPP_galactosidase (edkerk/pcSecYeastSpecies), a genome-scale metabolic model of Komagataella phaffii GS115. It holds 18090 reactions and 849 genes.

10904. PAS_chr1-1_0395_Post_translation_PSTA_sec_RAC_complex
   PAS_chr1-1_0395_peptide => PAS_chr1-1_0395_translocate_1  (cytoplasm)

10905. PAS_chr1-1_0395_Post_translation_PSTA_sec_Ssa1_Ydj1_Snl1_complex
   H2O + ATP + PAS_chr1-1_0395_translocate_1 => H+ + Phosphate + ADP + PAS_chr1-1_0395_translocate_2  (cytoplasm)

10906. PAS_chr1-1_0395_Post_translation_PSTA_sec_SEC61SEC63C_complex
   PAS_chr1-1_0395_translocate_2 => PAS_chr1-1_0395_translocate_3  (cytoplasm)

10907. PAS_chr1-1_0397 folding into c
   PAS_chr1-1_0397_peptide => PAS_chr1-1_0397_folding  (cytoplasm)

10908. PAS_chr1-1_0397 Misfolding
   PAS_chr1-1_0397_folding => PAS_chr1-1_0397_misfolding  (cytoplasm)

10909. PAS_chr1-1_0397 Misfolding
   PAS_chr1-1_0397_misfolding => PAS_chr1-1_0397_subunit  (cytoplasm)

10910. r_PAS_chr1-1_0397_subunit_degradation
   400 H2O + 400 ATP + PAS_chr1-1_0397_subunit => 400 H+ + 400 Phosphate + 14 L-Glutamine + 20 L-Glutamate + 400 ADP + 6 L-Methionine + 21 L-Serine + 10 L-Alanine + 28 L-Aspartate + 16 Glycine + 11 L-Asparagine + 13 L-Arginine + 5 L-Tryptophan + 18 L-Phenylalanine + 19 L-Lysine + 16 L-Tyrosine + 14 L-Threonine + 5 L-Cysteine + 28 L-Leucine + 13 L-Histidine + 15 L-Valine + 11 L-Proline + 26 L-Isoleucine  (cytoplasm)

10911. PAS_chr1-1_0401_Post_translation_PSTA_sec_RAC_complex
   PAS_chr1-1_0401_peptide => PAS_chr1-1_0401_translocate_1  (cytoplasm)

10912. PAS_chr1-1_0401_Post_translation_PSTA_sec_Ssa1_Ydj1_Snl1_complex
   H2O + ATP + PAS_chr1-1_0401_translocate_1 => H+ + Phosphate + ADP + PAS_chr1-1_0401_translocate_2  (cytoplasm)

10913. PAS_chr1-1_0401_Post_translation_PSTA_sec_SEC61SEC63C_complex
   PAS_chr1-1_0401_translocate_2 => PAS_chr1-1_0401_translocate_3  (cytoplasm)

10914. PAS_chr1-1_0402 folding into c
   PAS_chr1-1_0402_peptide => PAS_chr1-1_0402_folding  (cytoplasm)

10915. PAS_chr1-1_0402 Misfolding
   PAS_chr1-1_0402_folding => PAS_chr1-1_0402_misfolding  (cytoplasm)

10916. PAS_chr1-1_0402 Misfolding
   PAS_chr1-1_0402_misfolding => PAS_chr1-1_0402_subunit  (cytoplasm)

10917. r_PAS_chr1-1_0402_subunit_degradation
   973 H2O + 973 ATP + PAS_chr1-1_0402_subunit => 973 H+ + 973 Phosphate + 39 L-Glutamine + 80 L-Glutamate + 973 ADP + 8 L-Methionine + 88 L-Serine + 26 L-Alanine + 73 L-Aspartate + 35 Glycine + 56 L-Asparagine + 36 L-Arginine + 10 L-Tryptophan + 17 L-Phenylalanine + 48 L-Lysine + 17 L-Tyrosine + 34 L-Threonine + 2 L-Cysteine + 52 L-Leucine + 25 L-Histidine + 26 L-Valine + 37 L-Proline + 41 L-Isoleucine  (cytoplasm)

10918. PAS_chr1-1_0411_Post_translation_PSTA_sec_RAC_complex
   PAS_chr1-1_0411_peptide => PAS_chr1-1_0411_translocate_1  (cytoplasm)

10919. PAS_chr1-1_0411_Post_translation_PSTA_sec_Ssa1_Ydj1_Snl1_complex
   H2O + ATP + PAS_chr1-1_0411_translocate_1 => H+ + Phosphate + ADP + PAS_chr1-1_0411_translocate_2  (cytoplasm)

10920. PAS_chr1-1_0411_Post_translation_PSTA_sec_SEC61SEC63C_complex
   PAS_chr1-1_0411_translocate_2 => PAS_chr1-1_0411_translocate_3  (cytoplasm)

10921. PAS_chr1-1_0418_Post_translation_PSTA_sec_RAC_complex
   PAS_chr1-1_0418_peptide => PAS_chr1-1_0418_translocate_1  (cytoplasm)

10922. PAS_chr1-1_0418_Post_translation_PSTA_sec_Ssa1_Ydj1_Snl1_complex
   H2O + ATP + PAS_chr1-1_0418_translocate_1 => H+ + Phosphate + ADP + PAS_chr1-1_0418_translocate_2  (cytoplasm)

10923. PAS_chr1-1_0418_Post_translation_PSTA_sec_SEC61SEC63C_complex
   PAS_chr1-1_0418_translocate_2 => PAS_chr1-1_0418_translocate_3  (cytoplasm)

10924. PAS_chr1-1_0420_Post_translation_PSTA_sec_RAC_complex
   PAS_chr1-1_0420_peptide => PAS_chr1-1_0420_translocate_1  (cytoplasm)

10925. PAS_chr1-1_0420_Post_translation_PSTA_sec_Ssa1_Ydj1_Snl1_complex
   H2O + ATP + PAS_chr1-1_0420_translocate_1 => H+ + Phosphate + ADP + PAS_chr1-1_0420_translocate_2  (cytoplasm)

10926. PAS_chr1-1_0420_Post_translation_PSTA_sec_SEC61SEC63C_complex
   PAS_chr1-1_0420_translocate_2 => PAS_chr1-1_0420_translocate_3  (cytoplasm)

10927. PAS_chr1-1_0424 folding into c
   PAS_chr1-1_0424_peptide => PAS_chr1-1_0424_folding  (cytoplasm)

10928. PAS_chr1-1_0424 Misfolding
   PAS_chr1-1_0424_folding => PAS_chr1-1_0424_misfolding  (cytoplasm)

10929. PAS_chr1-1_0424 Misfolding
   PAS_chr1-1_0424_misfolding => PAS_chr1-1_0424_subunit  (cytoplasm)

10930. r_PAS_chr1-1_0424_subunit_degradation
   362 H2O + 362 ATP + PAS_chr1-1_0424_subunit => 362 H+ + 362 Phosphate + 11 L-Glutamine + 11 L-Glutamate + 362 ADP + 8 L-Methionine + 19 L-Serine + 15 L-Alanine + 17 L-Aspartate + 11 Glycine + 21 L-Asparagine + 15 L-Arginine + 5 L-Tryptophan + 14 L-Phenylalanine + 11 L-Lysine + 10 L-Tyrosine + 22 L-Threonine + 4 L-Cysteine + 27 L-Leucine + 5 L-Histidine + 22 L-Valine + 10 L-Proline + 22 L-Isoleucine  (cytoplasm)

10931. PAS_chr1-1_0427 folding into c
   PAS_chr1-1_0427_peptide => PAS_chr1-1_0427_folding  (cytoplasm)

10932. PAS_chr1-1_0427 Misfolding
   PAS_chr1-1_0427_folding => PAS_chr1-1_0427_misfolding  (cytoplasm)

10933. PAS_chr1-1_0427 Misfolding
   PAS_chr1-1_0427_misfolding => PAS_chr1-1_0427_subunit  (cytoplasm)

10934. r_PAS_chr1-1_0427_subunit_degradation
   297 H2O + 297 ATP + PAS_chr1-1_0427_subunit => 297 H+ + 297 Phosphate + 15 L-Glutamine + 14 L-Glutamate + 297 ADP + 4 L-Methionine + 14 L-Serine + 6 L-Alanine + 12 L-Aspartate + 17 Glycine + 13 L-Asparagine + 17 L-Arginine + 2 L-Tryptophan + 6 L-Phenylalanine + 13 L-Lysine + 5 L-Tyrosine + 17 L-Threonine + 3 L-Cysteine + 32 L-Leucine + 6 L-Histidine + 8 L-Valine + 6 L-Proline + 20 L-Isoleucine  (cytoplasm)

10935. PAS_chr1-1_0428_Post_translation_PSTA_sec_RAC_complex
   PAS_chr1-1_0428_peptide => PAS_chr1-1_0428_translocate_1  (cytoplasm)

10936. PAS_chr1-1_0428_Post_translation_PSTA_sec_Ssa1_Ydj1_Snl1_complex
   H2O + ATP + PAS_chr1-1_0428_translocate_1 => H+ + Phosphate + ADP + PAS_chr1-1_0428_translocate_2  (cytoplasm)

10937. PAS_chr1-1_0428_Post_translation_PSTA_sec_SEC61SEC63C_complex
   PAS_chr1-1_0428_translocate_2 => PAS_chr1-1_0428_translocate_3  (cytoplasm)

10938. PAS_chr1-1_0430 folding into c
   PAS_chr1-1_0430_peptide => PAS_chr1-1_0430_folding  (cytoplasm)

10939. PAS_chr1-1_0430 Misfolding
   PAS_chr1-1_0430_folding => PAS_chr1-1_0430_misfolding  (cytoplasm)

10940. PAS_chr1-1_0430 Misfolding
   PAS_chr1-1_0430_misfolding => PAS_chr1-1_0430_subunit  (cytoplasm)

10941. r_PAS_chr1-1_0430_subunit_degradation
   705 H2O + 705 ATP + PAS_chr1-1_0430_subunit => 705 H+ + 705 Phosphate + 19 L-Glutamine + 33 L-Glutamate + 705 ADP + 14 L-Methionine + 39 L-Serine + 42 L-Alanine + 32 L-Aspartate + 46 Glycine + 23 L-Asparagine + 41 L-Arginine + 22 L-Phenylalanine + 22 L-Lysine + 20 L-Tyrosine + 21 L-Threonine + 12 L-Cysteine + 42 L-Leucine + 10 L-Histidine + 46 L-Valine + 24 L-Proline + 36 L-Isoleucine  (cytoplasm)

10942. PAS_chr1-1_0436 folding into c
   PAS_chr1-1_0436_peptide => PAS_chr1-1_0436_folding  (cytoplasm)

10943. PAS_chr1-1_0436 Misfolding
   PAS_chr1-1_0436_folding => PAS_chr1-1_0436_misfolding  (cytoplasm)

10944. PAS_chr1-1_0436 Misfolding
   PAS_chr1-1_0436_misfolding => PAS_chr1-1_0436_subunit  (cytoplasm)

10945. r_PAS_chr1-1_0436_subunit_degradation
   425 H2O + 425 ATP + PAS_chr1-1_0436_subunit => 425 H+ + 425 Phosphate + 8 L-Glutamine + 16 L-Glutamate + 425 ADP + 8 L-Methionine + 30 L-Serine + 34 L-Alanine + 22 L-Aspartate + 16 Glycine + 17 L-Asparagine + 22 L-Arginine + L-Tryptophan + 6 L-Phenylalanine + 16 L-Lysine + 7 L-Tyrosine + 16 L-Threonine + 7 L-Cysteine + 31 L-Leucine + 7 L-Histidine + 23 L-Valine + 9 L-Proline + 32 L-Isoleucine  (cytoplasm)

10946. PAS_chr1-1_0447_Post_translation_PSTA_sec_RAC_complex
   PAS_chr1-1_0447_peptide => PAS_chr1-1_0447_translocate_1  (cytoplasm)

10947. PAS_chr1-1_0447_Post_translation_PSTA_sec_Ssa1_Ydj1_Snl1_complex
   H2O + ATP + PAS_chr1-1_0447_translocate_1 => H+ + Phosphate + ADP + PAS_chr1-1_0447_translocate_2  (cytoplasm)

10948. PAS_chr1-1_0447_Post_translation_PSTA_sec_SEC61SEC63C_complex
   PAS_chr1-1_0447_translocate_2 => PAS_chr1-1_0447_translocate_3  (cytoplasm)

10949. PAS_chr1-1_0448 folding into c
   PAS_chr1-1_0448_peptide => PAS_chr1-1_0448_folding  (cytoplasm)

10950. PAS_chr1-1_0448 Misfolding
   PAS_chr1-1_0448_folding => PAS_chr1-1_0448_misfolding  (cytoplasm)

10951. PAS_chr1-1_0448 Misfolding
   PAS_chr1-1_0448_misfolding => PAS_chr1-1_0448_subunit  (cytoplasm)

10952. r_PAS_chr1-1_0448_subunit_degradation
   292 H2O + 292 ATP + PAS_chr1-1_0448_subunit => 292 H+ + 292 Phosphate + 14 L-Glutamine + 20 L-Glutamate + 292 ADP + 3 L-Methionine + 18 L-Serine + 16 L-Alanine + 13 L-Aspartate + 11 Glycine + 7 L-Asparagine + 21 L-Arginine + 7 L-Tryptophan + 12 L-Phenylalanine + 11 L-Lysine + 6 L-Tyrosine + 7 L-Threonine + 16 L-Leucine + 2 L-Histidine + 18 L-Valine + 14 L-Proline + 10 L-Isoleucine  (cytoplasm)

10953. PAS_chr1-1_0457 folding into c
   PAS_chr1-1_0457_peptide => PAS_chr1-1_0457_folding  (cytoplasm)

10954. PAS_chr1-1_0457 Misfolding
   PAS_chr1-1_0457_folding => PAS_chr1-1_0457_misfolding  (cytoplasm)

10955. PAS_chr1-1_0457 Misfolding
   PAS_chr1-1_0457_misfolding => PAS_chr1-1_0457_subunit  (cytoplasm)

10956. r_PAS_chr1-1_0457_subunit_degradation
   711 H2O + 711 ATP + PAS_chr1-1_0457_subunit => 711 H+ + 711 Phosphate + 15 L-Glutamine + 35 L-Glutamate + 711 ADP + 13 L-Methionine + 64 L-Serine + 22 L-Alanine + 25 L-Aspartate + 21 Glycine + 38 L-Asparagine + 39 L-Arginine + 4 L-Tryptophan + 20 L-Phenylalanine + 37 L-Lysine + 21 L-Tyrosine + 32 L-Threonine + 4 L-Cysteine + 56 L-Leucine + 12 L-Histidine + 32 L-Valine + 23 L-Proline + 35 L-Isoleucine  (cytoplasm)

10957. PAS_chr1-1_0459_Post_translation_PSTA_sec_RAC_complex
   PAS_chr1-1_0459_peptide => PAS_chr1-1_0459_translocate_1  (cytoplasm)

10958. PAS_chr1-1_0459_Post_translation_PSTA_sec_Ssa1_Ydj1_Snl1_complex
   H2O + ATP + PAS_chr1-1_0459_translocate_1 => H+ + Phosphate + ADP + PAS_chr1-1_0459_translocate_2  (cytoplasm)

10959. PAS_chr1-1_0459_Post_translation_PSTA_sec_SEC61SEC63C_complex
   PAS_chr1-1_0459_translocate_2 => PAS_chr1-1_0459_translocate_3  (cytoplasm)

10960. PAS_chr1-1_0490 folding into c
   PAS_chr1-1_0490_peptide => PAS_chr1-1_0490_folding  (cytoplasm)

10961. PAS_chr1-1_0490 Misfolding
   PAS_chr1-1_0490_folding => PAS_chr1-1_0490_misfolding  (cytoplasm)

10962. PAS_chr1-1_0490 Misfolding
   PAS_chr1-1_0490_misfolding => PAS_chr1-1_0490_subunit  (cytoplasm)

10963. r_PAS_chr1-1_0490_subunit_degradation
   452 H2O + 452 ATP + PAS_chr1-1_0490_subunit => 452 H+ + 452 Phosphate + 3 L-Glutamine + 24 L-Glutamate + 452 ADP + 6 L-Methionine + 21 L-Serine + 31 L-Alanine + 19 L-Aspartate + 30 Glycine + 14 L-Asparagine + 11 L-Arginine + 14 L-Phenylalanine + 22 L-Lysine + 12 L-Tyrosine + 14 L-Threonine + 12 L-Cysteine + 27 L-Leucine + 10 L-Histidine + 37 L-Valine + 18 L-Proline + 24 L-Isoleucine  (cytoplasm)

10964. PAS_chr1-1_0498_Post_translation_PSTA_sec_RAC_complex
   PAS_chr1-1_0498_peptide => PAS_chr1-1_0498_translocate_1  (cytoplasm)

10965. PAS_chr1-1_0498_Post_translation_PSTA_sec_Ssa1_Ydj1_Snl1_complex
   H2O + ATP + PAS_chr1-1_0498_translocate_1 => H+ + Phosphate + ADP + PAS_chr1-1_0498_translocate_2  (cytoplasm)

10966. PAS_chr1-1_0498_Post_translation_PSTA_sec_SEC61SEC63C_complex
   PAS_chr1-1_0498_translocate_2 => PAS_chr1-1_0498_translocate_3  (cytoplasm)

10967. PAS_chr1-1_0498_OG_EROG_Pmt2p_Pmt5p_Pmt1p_Pmt6p_Pmt4p_complex ER O-glycosylation
   Dolichyl phosphate D-mannose + PAS_chr1-1_0498 => Dolichyl phosphate + PAS_chr1-1_0498_OG_M1  (endoplasmic reticulum)

10968. PAS chr1-1 0498 OG M1 ERAD misfold sec Kar2p complex
   7 ATP + 7 H2O + PAS_chr1-1_0498_OG_M1 => 7 ADP + 7 Phosphate + 7 H+ + PAS_chr1-1_0498_OG_M1_misf  (endoplasmic reticulum)

10969. PAS chr1-1 0498 OG M1 ERAD2B
   PAS_chr1-1_0498_OG_M1_misf => PAS_chr1-1_0498_OG_M1_misf_G1  (endoplasmic reticulum)

10970. PAS_chr1-1_0498_OG_M1_ER no real function3
   PAS_chr1-1_0498_OG_M1_misf_G1 => PAS_chr1-1_0498_OG_M1_misf_G2  (endoplasmic reticulum)

10971. PAS_chr1-1_0498_OG_M1_ER no real function4
   PAS_chr1-1_0498_OG_M1_misf_G2 => PAS_chr1-1_0498_OG_M1_misf_G3  (endoplasmic reticulum)

10972. PAS chr1-1 0498 OG M1 GPImisfoldII
   PAS_chr1-1_0498_OG_M1_misf_G3 => PAS_chr1-1_0498_OG_M1_misf_G4  (endoplasmic reticulum)

10973. PAS chr1-1 0498 OG M1 sec Ubc6p Ubc7p Hrd1p Hrd3p Der1p complex
   PAS_chr1-1_0498_OG_M1_misf_G4 => PAS_chr1-1_0498_OG_M1_misf_G5  (endoplasmic reticulum)

10974. PAS chr1-1 0498 OG M1 ERADM2 sec Ubc6p Ubc7p Doa10p complex
   PAS_chr1-1_0498_OG_M1_misf_G4 => PAS_chr1-1_0498_OG_M1_misf_G5  (endoplasmic reticulum)

10975. PAS chr1-1 0498 OG M1 cycle accumulation
   PAS_chr1-1_0498_OG_M1_misf => PAS_chr1-1_0498_OG_M1_misf2  (endoplasmic reticulum)

10976. PAS chr1-1 0498 OG M1 cycle accumulation sec acc kar2p complex
   70 ATP + 70 H2O + PAS_chr1-1_0498_OG_M1_misf2 => 70 ADP + 70 Phosphate + 70 H+ + PAS_chr1-1_0498_OG_M1_misfolding_acc  (endoplasmic reticulum)

10977. PAS_chr1-1_0498_OG_M1_COPII_TransM_ERGL1B_sec_Sec12p_Sar1p_Sec23p_Sec24p_Bet1p_Bos1p_complex Pre budding complex forming for soluble proteins
   H2O + GTP + PAS_chr1-1_0498_OG_M1 => Phosphate + H+ + GDP + PAS_chr1-1_0498_OG_M1_COP_coated  (endoplasmic reticulum)

10978. PAS_chr1-1_0498_OG_M1_COPII_TransM_ERGL1B_sec_Sec12p_Sar1p_Shl23p_Lst1p_Bet1p_Bos1p_complex Pre budding complex forming for soluble proteins
   H2O + GTP + PAS_chr1-1_0498_OG_M1 => Phosphate + H+ + GDP + PAS_chr1-1_0498_OG_M1_COP_coated  (endoplasmic reticulum)

10979. PAS_chr1-3_0016 folding into c
   PAS_chr1-3_0016_peptide => PAS_chr1-3_0016_folding  (cytoplasm)

10980. PAS_chr1-3_0016 Misfolding
   PAS_chr1-3_0016_folding => PAS_chr1-3_0016_misfolding  (cytoplasm)

10981. PAS_chr1-3_0016 Misfolding
   PAS_chr1-3_0016_misfolding => PAS_chr1-3_0016_subunit  (cytoplasm)

10982. r_PAS_chr1-3_0016_subunit_degradation
   331 H2O + 331 ATP + PAS_chr1-3_0016_subunit => 331 H+ + 331 Phosphate + 10 L-Glutamine + 16 L-Glutamate + 331 ADP + 3 L-Methionine + 22 L-Serine + 25 L-Alanine + 11 L-Aspartate + 28 Glycine + 10 L-Asparagine + 8 L-Arginine + 2 L-Tryptophan + 10 L-Phenylalanine + 17 L-Lysine + 3 L-Tyrosine + 15 L-Threonine + 28 L-Leucine + L-Histidine + 21 L-Valine + 8 L-Proline + 18 L-Isoleucine  (cytoplasm)

10983. PAS_chr1-3_0023 folding into c
   PAS_chr1-3_0023_peptide => PAS_chr1-3_0023_folding  (cytoplasm)

10984. PAS_chr1-3_0023 Misfolding
   PAS_chr1-3_0023_folding => PAS_chr1-3_0023_misfolding  (cytoplasm)

10985. PAS_chr1-3_0023 Misfolding
   PAS_chr1-3_0023_misfolding => PAS_chr1-3_0023_subunit  (cytoplasm)

10986. r_PAS_chr1-3_0023_subunit_degradation
   859 H2O + 859 ATP + PAS_chr1-3_0023_subunit => 859 H+ + 859 Phosphate + 16 L-Glutamine + 42 L-Glutamate + 859 ADP + 9 L-Methionine + 53 L-Serine + 60 L-Alanine + 39 L-Aspartate + 43 Glycine + 25 L-Asparagine + 26 L-Arginine + 7 L-Tryptophan + 25 L-Phenylalanine + 35 L-Lysine + 15 L-Tyrosine + 44 L-Threonine + 10 L-Cysteine + 63 L-Leucine + 22 L-Histidine + 46 L-Valine + 40 L-Proline + 42 L-Isoleucine  (cytoplasm)

10987. PAS_chr1-3_0028 folding into c
   PAS_chr1-3_0028_peptide => PAS_chr1-3_0028_folding  (cytoplasm)

10988. PAS_chr1-3_0028 Misfolding
   PAS_chr1-3_0028_folding => PAS_chr1-3_0028_misfolding  (cytoplasm)

10989. PAS_chr1-3_0028 Misfolding
   PAS_chr1-3_0028_misfolding => PAS_chr1-3_0028_subunit  (cytoplasm)

10990. r_PAS_chr1-3_0028_subunit_degradation
   371 H2O + 371 ATP + PAS_chr1-3_0028_subunit => 371 H+ + 371 Phosphate + 10 L-Glutamine + 24 L-Glutamate + 371 ADP + 5 L-Methionine + 16 L-Serine + 20 L-Alanine + 18 L-Aspartate + 17 Glycine + 15 L-Asparagine + 8 L-Arginine + 6 L-Tryptophan + 11 L-Phenylalanine + 25 L-Lysine + 8 L-Tyrosine + 17 L-Threonine + 4 L-Cysteine + 18 L-Leucine + 6 L-Histidine + 20 L-Valine + 20 L-Proline + 19 L-Isoleucine  (cytoplasm)

10991. PAS_chr1-3_0029 folding into c
   PAS_chr1-3_0029_peptide => PAS_chr1-3_0029_folding  (cytoplasm)

10992. PAS_chr1-3_0029 Misfolding
   PAS_chr1-3_0029_folding => PAS_chr1-3_0029_misfolding  (cytoplasm)

10993. PAS_chr1-3_0029 Misfolding
   PAS_chr1-3_0029_misfolding => PAS_chr1-3_0029_subunit  (cytoplasm)

10994. r_PAS_chr1-3_0029_subunit_degradation
   308 H2O + 308 ATP + PAS_chr1-3_0029_subunit => 308 H+ + 308 Phosphate + 11 L-Glutamine + 17 L-Glutamate + 308 ADP + 5 L-Methionine + 15 L-Serine + 17 L-Alanine + 17 L-Aspartate + 22 Glycine + 11 L-Asparagine + 16 L-Arginine + 3 L-Tryptophan + 7 L-Phenylalanine + 12 L-Lysine + 5 L-Tyrosine + 12 L-Threonine + 3 L-Cysteine + 18 L-Leucine + 5 L-Histidine + 20 L-Valine + 6 L-Proline + 16 L-Isoleucine  (cytoplasm)

10995. PAS_chr1-3_0033 folding into c
   PAS_chr1-3_0033_peptide => PAS_chr1-3_0033_folding  (cytoplasm)

10996. PAS_chr1-3_0033 Misfolding
   PAS_chr1-3_0033_folding => PAS_chr1-3_0033_misfolding  (cytoplasm)

10997. PAS_chr1-3_0033 Misfolding
   PAS_chr1-3_0033_misfolding => PAS_chr1-3_0033_subunit  (cytoplasm)

10998. r_PAS_chr1-3_0033_subunit_degradation
   445 H2O + 445 ATP + PAS_chr1-3_0033_subunit => 445 H+ + 445 Phosphate + 6 L-Glutamine + 24 L-Glutamate + 445 ADP + 11 L-Methionine + 25 L-Serine + 23 L-Alanine + 28 L-Aspartate + 20 Glycine + 13 L-Asparagine + 11 L-Arginine + 5 L-Tryptophan + 19 L-Phenylalanine + 24 L-Lysine + 17 L-Tyrosine + 18 L-Threonine + L-Cysteine + 26 L-Leucine + 13 L-Histidine + 25 L-Valine + 11 L-Proline + 24 L-Isoleucine  (cytoplasm)

10999. PAS_chr1-3_0054 folding into c
   PAS_chr1-3_0054_peptide => PAS_chr1-3_0054_folding  (cytoplasm)

11000. PAS_chr1-3_0054 Misfolding
   PAS_chr1-3_0054_folding => PAS_chr1-3_0054_misfolding  (cytoplasm)

11001. PAS_chr1-3_0054 Misfolding
   PAS_chr1-3_0054_misfolding => PAS_chr1-3_0054_subunit  (cytoplasm)

11002. r_PAS_chr1-3_0054_subunit_degradation
   1082 H2O + 1082 ATP + PAS_chr1-3_0054_subunit => 1082 H+ + 1082 Phosphate + 30 L-Glutamine + 55 L-Glutamate + 1082 ADP + 20 L-Methionine + 49 L-Serine + 53 L-Alanine + 52 L-Aspartate + 47 Glycine + 41 L-Asparagine + 40 L-Arginine + 19 L-Tryptophan + 34 L-Phenylalanine + 63 L-Lysine + 32 L-Tyrosine + 42 L-Threonine + 9 L-Cysteine + 82 L-Leucine + 19 L-Histidine + 55 L-Valine + 42 L-Proline + 50 L-Isoleucine  (cytoplasm)

11003. PAS_chr1-3_0066_Post_translation_PSTA_sec_RAC_complex
   PAS_chr1-3_0066_peptide => PAS_chr1-3_0066_translocate_1  (cytoplasm)

11004. PAS_chr1-3_0066_Post_translation_PSTA_sec_Ssa1_Ydj1_Snl1_complex
   H2O + ATP + PAS_chr1-3_0066_translocate_1 => H+ + Phosphate + ADP + PAS_chr1-3_0066_translocate_2  (cytoplasm)

11005. PAS_chr1-3_0066_Post_translation_PSTA_sec_SEC61SEC63C_complex
   PAS_chr1-3_0066_translocate_2 => PAS_chr1-3_0066_translocate_3  (cytoplasm)

11006. PAS_chr1-3_0078 folding into c
   PAS_chr1-3_0078_peptide => PAS_chr1-3_0078_folding  (cytoplasm)

11007. PAS_chr1-3_0078 Misfolding
   PAS_chr1-3_0078_folding => PAS_chr1-3_0078_misfolding  (cytoplasm)

11008. PAS_chr1-3_0078 Misfolding
   PAS_chr1-3_0078_misfolding => PAS_chr1-3_0078_subunit  (cytoplasm)

11009. r_PAS_chr1-3_0078_subunit_degradation
   704 H2O + 704 ATP + PAS_chr1-3_0078_subunit => 704 H+ + 704 Phosphate + 30 L-Glutamine + 36 L-Glutamate + 704 ADP + 5 L-Methionine + 39 L-Serine + 38 L-Alanine + 33 L-Aspartate + 38 Glycine + 18 L-Asparagine + 29 L-Arginine + 4 L-Tryptophan + 15 L-Phenylalanine + 29 L-Lysine + 11 L-Tyrosine + 28 L-Threonine + 9 L-Cysteine + 70 L-Leucine + 8 L-Histidine + 50 L-Valine + 23 L-Proline + 30 L-Isoleucine  (cytoplasm)

11010. PAS_chr1-3_0081_Post_translation_PSTA_sec_RAC_complex
   PAS_chr1-3_0081_peptide => PAS_chr1-3_0081_translocate_1  (cytoplasm)

11011. PAS_chr1-3_0081_Post_translation_PSTA_sec_Ssa1_Ydj1_Snl1_complex
   H2O + ATP + PAS_chr1-3_0081_translocate_1 => H+ + Phosphate + ADP + PAS_chr1-3_0081_translocate_2  (cytoplasm)

11012. PAS_chr1-3_0081_Post_translation_PSTA_sec_SEC61SEC63C_complex
   PAS_chr1-3_0081_translocate_2 => PAS_chr1-3_0081_translocate_3  (cytoplasm)

11013. PAS_chr1-3_0100 folding into c
   PAS_chr1-3_0100_peptide => PAS_chr1-3_0100_folding  (cytoplasm)

11014. PAS_chr1-3_0100 Misfolding
   PAS_chr1-3_0100_folding => PAS_chr1-3_0100_misfolding  (cytoplasm)

11015. PAS_chr1-3_0100 Misfolding
   PAS_chr1-3_0100_misfolding => PAS_chr1-3_0100_subunit  (cytoplasm)

11016. r_PAS_chr1-3_0100_subunit_degradation
   2388 H2O + 2388 ATP + PAS_chr1-3_0100_subunit => 2388 H+ + 2388 Phosphate + 68 L-Glutamine + 108 L-Glutamate + 2388 ADP + 30 L-Methionine + 170 L-Serine + 105 L-Alanine + 95 L-Aspartate + 74 Glycine + 95 L-Asparagine + 80 L-Arginine + 16 L-Tryptophan + 116 L-Phenylalanine + 110 L-Lysine + 70 L-Tyrosine + 102 L-Threonine + 33 L-Cysteine + 222 L-Leucine + 41 L-Histidine + 106 L-Valine + 74 L-Proline + 123 L-Isoleucine  (cytoplasm)

11017. PAS_chr1-3_0117_Post_translation_PSTA_sec_RAC_complex
   PAS_chr1-3_0117_peptide => PAS_chr1-3_0117_translocate_1  (cytoplasm)

11018. PAS_chr1-3_0117_Post_translation_PSTA_sec_Ssa1_Ydj1_Snl1_complex
   H2O + ATP + PAS_chr1-3_0117_translocate_1 => H+ + Phosphate + ADP + PAS_chr1-3_0117_translocate_2  (cytoplasm)

11019. PAS_chr1-3_0117_Post_translation_PSTA_sec_SEC61SEC63C_complex
   PAS_chr1-3_0117_translocate_2 => PAS_chr1-3_0117_translocate_3  (cytoplasm)

11020. PAS_chr1-3_0122 folding into c
   PAS_chr1-3_0122_peptide => PAS_chr1-3_0122_folding  (cytoplasm)

11021. PAS_chr1-3_0122 Misfolding
   PAS_chr1-3_0122_folding => PAS_chr1-3_0122_misfolding  (cytoplasm)

11022. PAS_chr1-3_0122 Misfolding
   PAS_chr1-3_0122_misfolding => PAS_chr1-3_0122_subunit  (cytoplasm)

11023. r_PAS_chr1-3_0122_subunit_degradation
   653 H2O + 653 ATP + PAS_chr1-3_0122_subunit => 653 H+ + 653 Phosphate + 20 L-Glutamine + 30 L-Glutamate + 653 ADP + 9 L-Methionine + 36 L-Serine + 24 L-Alanine + 33 L-Aspartate + 32 Glycine + 28 L-Asparagine + 24 L-Arginine + 3 L-Tryptophan + 22 L-Phenylalanine + 35 L-Lysine + 12 L-Tyrosine + 32 L-Threonine + 3 L-Cysteine + 53 L-Leucine + 16 L-Histidine + 43 L-Valine + 17 L-Proline + 32 L-Isoleucine  (cytoplasm)

11024. PAS_chr1-3_0130 folding into c
   PAS_chr1-3_0130_peptide => PAS_chr1-3_0130_folding  (cytoplasm)

11025. PAS_chr1-3_0130 Misfolding
   PAS_chr1-3_0130_folding => PAS_chr1-3_0130_misfolding  (cytoplasm)

11026. PAS_chr1-3_0130 Misfolding
   PAS_chr1-3_0130_misfolding => PAS_chr1-3_0130_subunit  (cytoplasm)

11027. r_PAS_chr1-3_0130_subunit_degradation
   371 H2O + 371 ATP + PAS_chr1-3_0130_subunit => 371 H+ + 371 Phosphate + 7 L-Glutamine + 19 L-Glutamate + 371 ADP + 8 L-Methionine + 18 L-Serine + 13 L-Alanine + 26 L-Aspartate + 11 Glycine + 14 L-Asparagine + 13 L-Arginine + 2 L-Tryptophan + 11 L-Phenylalanine + 23 L-Lysine + 14 L-Tyrosine + 8 L-Threonine + 5 L-Cysteine + 38 L-Leucine + 10 L-Histidine + 17 L-Valine + 11 L-Proline + 19 L-Isoleucine  (cytoplasm)

11028. PAS_chr1-3_0138_Post_translation_PSTA_sec_RAC_complex
   PAS_chr1-3_0138_peptide => PAS_chr1-3_0138_translocate_1  (cytoplasm)

11029. PAS_chr1-3_0138_Post_translation_PSTA_sec_Ssa1_Ydj1_Snl1_complex
   H2O + ATP + PAS_chr1-3_0138_translocate_1 => H+ + Phosphate + ADP + PAS_chr1-3_0138_translocate_2  (cytoplasm)

11030. PAS_chr1-3_0138_Post_translation_PSTA_sec_SEC61SEC63C_complex
   PAS_chr1-3_0138_translocate_2 => PAS_chr1-3_0138_translocate_3  (cytoplasm)

11031. PAS_chr1-3_0153_Post_translation_PSTA_sec_RAC_complex
   PAS_chr1-3_0153_peptide => PAS_chr1-3_0153_translocate_1  (cytoplasm)

11032. PAS_chr1-3_0153_Post_translation_PSTA_sec_Ssa1_Ydj1_Snl1_complex
   H2O + ATP + PAS_chr1-3_0153_translocate_1 => H+ + Phosphate + ADP + PAS_chr1-3_0153_translocate_2  (cytoplasm)

11033. PAS_chr1-3_0153_Post_translation_PSTA_sec_SEC61SEC63C_complex
   PAS_chr1-3_0153_translocate_2 => PAS_chr1-3_0153_translocate_3  (cytoplasm)

11034. PAS_chr1-3_0156_Post_translation_PSTA_sec_RAC_complex
   PAS_chr1-3_0156_peptide => PAS_chr1-3_0156_translocate_1  (cytoplasm)

11035. PAS_chr1-3_0156_Post_translation_PSTA_sec_Ssa1_Ydj1_Snl1_complex
   H2O + ATP + PAS_chr1-3_0156_translocate_1 => H+ + Phosphate + ADP + PAS_chr1-3_0156_translocate_2  (cytoplasm)

11036. PAS_chr1-3_0156_Post_translation_PSTA_sec_SEC61SEC63C_complex
   PAS_chr1-3_0156_translocate_2 => PAS_chr1-3_0156_translocate_3  (cytoplasm)

11037. PAS_chr1-3_0156_OG_EROG_Pmt2p_Pmt5p_Pmt1p_Pmt6p_Pmt4p_complex ER O-glycosylation
   2 Dolichyl phosphate D-mannose + PAS_chr1-3_0156 => 2 Dolichyl phosphate + PAS_chr1-3_0156_OG_M1  (endoplasmic reticulum)

11038. PAS_chr1-3_0187 folding into c
   PAS_chr1-3_0187_peptide => PAS_chr1-3_0187_folding  (cytoplasm)

11039. PAS_chr1-3_0187 Misfolding
   PAS_chr1-3_0187_folding => PAS_chr1-3_0187_misfolding  (cytoplasm)

11040. PAS_chr1-3_0187 Misfolding
   PAS_chr1-3_0187_misfolding => PAS_chr1-3_0187_subunit  (cytoplasm)

11041. r_PAS_chr1-3_0187_subunit_degradation
   536 H2O + 536 ATP + PAS_chr1-3_0187_subunit => 536 H+ + 536 Phosphate + 6 L-Glutamine + 31 L-Glutamate + 536 ADP + 8 L-Methionine + 38 L-Serine + 34 L-Alanine + 17 L-Aspartate + 28 Glycine + 15 L-Asparagine + 20 L-Arginine + 6 L-Tryptophan + 21 L-Phenylalanine + 20 L-Lysine + 8 L-Tyrosine + 31 L-Threonine + 4 L-Cysteine + 50 L-Leucine + 10 L-Histidine + 23 L-Valine + 20 L-Proline + 24 L-Isoleucine  (cytoplasm)

11042. PAS_chr1-3_0191 folding into c
   PAS_chr1-3_0191_peptide => PAS_chr1-3_0191_folding  (cytoplasm)

11043. PAS_chr1-3_0191 Misfolding
   PAS_chr1-3_0191_folding => PAS_chr1-3_0191_misfolding  (cytoplasm)

11044. PAS_chr1-3_0191 Misfolding
   PAS_chr1-3_0191_misfolding => PAS_chr1-3_0191_subunit  (cytoplasm)

11045. r_PAS_chr1-3_0191_subunit_degradation
   666 H2O + 666 ATP + PAS_chr1-3_0191_subunit => 666 H+ + 666 Phosphate + 17 L-Glutamine + 41 L-Glutamate + 666 ADP + 11 L-Methionine + 21 L-Serine + 35 L-Alanine + 29 L-Aspartate + 38 Glycine + 22 L-Asparagine + 17 L-Arginine + 6 L-Tryptophan + 27 L-Phenylalanine + 36 L-Lysine + 11 L-Tyrosine + 34 L-Threonine + 4 L-Cysteine + 37 L-Leucine + 13 L-Histidine + 52 L-Valine + 24 L-Proline + 39 L-Isoleucine  (cytoplasm)

11046. PAS_chr1-3_0195 folding into c
   PAS_chr1-3_0195_peptide => PAS_chr1-3_0195_folding  (cytoplasm)

11047. PAS_chr1-3_0195 Misfolding
   PAS_chr1-3_0195_folding => PAS_chr1-3_0195_misfolding  (cytoplasm)

11048. PAS_chr1-3_0195 Misfolding
   PAS_chr1-3_0195_misfolding => PAS_chr1-3_0195_subunit  (cytoplasm)

11049. r_PAS_chr1-3_0195_subunit_degradation
   435 H2O + 435 ATP + PAS_chr1-3_0195_subunit => 435 H+ + 435 Phosphate + 11 L-Glutamine + 26 L-Glutamate + 435 ADP + 7 L-Methionine + 25 L-Serine + 19 L-Alanine + 23 L-Aspartate + 10 Glycine + 29 L-Asparagine + 12 L-Arginine + 2 L-Tryptophan + 13 L-Phenylalanine + 23 L-Lysine + 5 L-Tyrosine + 18 L-Threonine + L-Cysteine + 36 L-Leucine + 6 L-Histidine + 24 L-Valine + 16 L-Proline + 30 L-Isoleucine  (cytoplasm)

11050. PAS_chr1-3_0211 folding into c
   PAS_chr1-3_0211_peptide => PAS_chr1-3_0211_folding  (cytoplasm)

11051. PAS_chr1-3_0211 Misfolding
   PAS_chr1-3_0211_folding => PAS_chr1-3_0211_misfolding  (cytoplasm)

11052. PAS_chr1-3_0211 Misfolding
   PAS_chr1-3_0211_misfolding => PAS_chr1-3_0211_subunit  (cytoplasm)

11053. r_PAS_chr1-3_0211_subunit_degradation
   487 H2O + 487 ATP + PAS_chr1-3_0211_subunit => 487 H+ + 487 Phosphate + 9 L-Glutamine + 26 L-Glutamate + 487 ADP + 18 L-Methionine + 28 L-Serine + 28 L-Alanine + 30 L-Aspartate + 31 Glycine + 16 L-Asparagine + 16 L-Arginine + 6 L-Tryptophan + 14 L-Phenylalanine + 26 L-Lysine + 8 L-Tyrosine + 13 L-Threonine + 5 L-Cysteine + 31 L-Leucine + 6 L-Histidine + 25 L-Valine + 13 L-Proline + 27 L-Isoleucine  (cytoplasm)

11054. PAS_chr1-3_0212 signal peptide recognition
   PAS_chr1-3_0212_peptide => PAS_chr1-3_0212_translocate_1  (cytoplasm)

11055. PAS_chr1-3_0212 signal peptide recognition
   PAS_chr1-3_0212_translocate_1 => PAS_chr1-3_0212_translocate_2  (cytoplasm)

11056. Biding of PAS_chr1-3_0212-SRPC-SRC to the translocator SEC61C SRCPC and SRC dissociation
   2 H2O + 2 GTP + PAS_chr1-3_0212_translocate_2 => H+ + 2 Phosphate + 2 GDP + PAS_chr1-3_0212_translocate_3  (cytoplasm)

11057. Biding of PAS_chr1-3_0212-SRPC-SRC to the translocator SEC61C alternative SRCPC and SRC dissociation
   2 H2O + 2 GTP + PAS_chr1-3_0212_translocate_2 => H+ + 2 Phosphate + 2 GDP + PAS_chr1-3_0212_translocate_3  (cytoplasm)

11058. PAS_chr1-3_0212_OG_EROG_Pmt2p_Pmt5p_Pmt1p_Pmt6p_Pmt4p_complex ER O-glycosylation
   Dolichyl phosphate D-mannose + PAS_chr1-3_0212 => Dolichyl phosphate + PAS_chr1-3_0212_OG_M1  (endoplasmic reticulum)

11059. PAS chr1-3 0212 OG M1 ERAD misfold sec Kar2p complex
   12 ATP + 12 H2O + PAS_chr1-3_0212_OG_M1 => 12 ADP + 12 Phosphate + 12 H+ + PAS_chr1-3_0212_OG_M1_misf  (endoplasmic reticulum)

11060. PAS chr1-3 0212 OG M1 ERAD2B
   PAS_chr1-3_0212_OG_M1_misf => PAS_chr1-3_0212_OG_M1_misf_G1  (endoplasmic reticulum)

11061. PAS_chr1-3_0212_OG_M1_ER no real function3
   PAS_chr1-3_0212_OG_M1_misf_G1 => PAS_chr1-3_0212_OG_M1_misf_G2  (endoplasmic reticulum)

11062. PAS_chr1-3_0212_OG_M1_ER no real function4
   PAS_chr1-3_0212_OG_M1_misf_G2 => PAS_chr1-3_0212_OG_M1_misf_G3  (endoplasmic reticulum)

11063. PAS chr1-3 0212 OG M1 GPImisfoldII
   PAS_chr1-3_0212_OG_M1_misf_G3 => PAS_chr1-3_0212_OG_M1_misf_G4  (endoplasmic reticulum)

11064. PAS chr1-3 0212 OG M1 sec Ubc6p Ubc7p Hrd1p Hrd3p Der1p complex
   PAS_chr1-3_0212_OG_M1_misf_G4 => PAS_chr1-3_0212_OG_M1_misf_G5  (endoplasmic reticulum)

11065. PAS chr1-3 0212 OG M1 ERADM2 sec Ubc6p Ubc7p Doa10p complex
   PAS_chr1-3_0212_OG_M1_misf_G4 => PAS_chr1-3_0212_OG_M1_misf_G5  (endoplasmic reticulum)

11066. PAS chr1-3 0212 OG M1 cycle accumulation
   PAS_chr1-3_0212_OG_M1_misf => PAS_chr1-3_0212_OG_M1_misf2  (endoplasmic reticulum)

11067. PAS chr1-3 0212 OG M1 cycle accumulation sec acc kar2p complex
   120 ATP + 120 H2O + PAS_chr1-3_0212_OG_M1_misf2 => 120 ADP + 120 Phosphate + 120 H+ + PAS_chr1-3_0212_OG_M1_misfolding_acc  (endoplasmic reticulum)

11068. PAS_chr1-3_0212_OG_M1_COPII_TransM_ERGL1B_sec_Sec12p_Sar1p_Sec23p_Sec24p_Bet1p_Bos1p_complex Pre budding complex forming for soluble proteins
   H2O + GTP + PAS_chr1-3_0212_OG_M1 => Phosphate + H+ + GDP + PAS_chr1-3_0212_OG_M1_COP_coated  (endoplasmic reticulum)

11069. PAS_chr1-3_0212_OG_M1_COPII_TransM_ERGL1B_sec_Sec12p_Sar1p_Shl23p_Lst1p_Bet1p_Bos1p_complex Pre budding complex forming for soluble proteins
   H2O + GTP + PAS_chr1-3_0212_OG_M1 => Phosphate + H+ + GDP + PAS_chr1-3_0212_OG_M1_COP_coated  (endoplasmic reticulum)

11070. PAS_chr1-3_0218_Post_translation_PSTA_sec_RAC_complex
   PAS_chr1-3_0218_peptide => PAS_chr1-3_0218_translocate_1  (cytoplasm)

11071. PAS_chr1-3_0218_Post_translation_PSTA_sec_Ssa1_Ydj1_Snl1_complex
   H2O + ATP + PAS_chr1-3_0218_translocate_1 => H+ + Phosphate + ADP + PAS_chr1-3_0218_translocate_2  (cytoplasm)

11072. PAS_chr1-3_0218_Post_translation_PSTA_sec_SEC61SEC63C_complex
   PAS_chr1-3_0218_translocate_2 => PAS_chr1-3_0218_translocate_3  (cytoplasm)

11073. PAS_chr1-3_0225_Post_translation_PSTA_sec_RAC_complex
   PAS_chr1-3_0225_peptide => PAS_chr1-3_0225_translocate_1  (cytoplasm)

11074. PAS_chr1-3_0225_Post_translation_PSTA_sec_Ssa1_Ydj1_Snl1_complex
   H2O + ATP + PAS_chr1-3_0225_translocate_1 => H+ + Phosphate + ADP + PAS_chr1-3_0225_translocate_2  (cytoplasm)

11075. PAS_chr1-3_0225_Post_translation_PSTA_sec_SEC61SEC63C_complex
   PAS_chr1-3_0225_translocate_2 => PAS_chr1-3_0225_translocate_3  (cytoplasm)

11076. PAS_chr1-3_0225_OG_EROG_Pmt2p_Pmt5p_Pmt1p_Pmt6p_Pmt4p_complex ER O-glycosylation
   Dolichyl phosphate D-mannose + PAS_chr1-3_0225 => Dolichyl phosphate + PAS_chr1-3_0225_OG_M1  (endoplasmic reticulum)

11077. PAS_chr1-3_0226 signal peptide recognition
   PAS_chr1-3_0226_peptide => PAS_chr1-3_0226_translocate_1  (cytoplasm)

11078. PAS_chr1-3_0226 signal peptide recognition
   PAS_chr1-3_0226_translocate_1 => PAS_chr1-3_0226_translocate_2  (cytoplasm)

11079. Biding of PAS_chr1-3_0226-SRPC-SRC to the translocator SEC61C SRCPC and SRC dissociation
   2 H2O + 2 GTP + PAS_chr1-3_0226_translocate_2 => H+ + 2 Phosphate + 2 GDP + PAS_chr1-3_0226_translocate_3  (cytoplasm)

11080. Biding of PAS_chr1-3_0226-SRPC-SRC to the translocator SEC61C alternative SRCPC and SRC dissociation
   2 H2O + 2 GTP + PAS_chr1-3_0226_translocate_2 => H+ + 2 Phosphate + 2 GDP + PAS_chr1-3_0226_translocate_3  (cytoplasm)

11081. PAS_chr1-3_0235_Post_translation_PSTA_sec_RAC_complex
   PAS_chr1-3_0235_peptide => PAS_chr1-3_0235_translocate_1  (cytoplasm)

11082. PAS_chr1-3_0235_Post_translation_PSTA_sec_Ssa1_Ydj1_Snl1_complex
   H2O + ATP + PAS_chr1-3_0235_translocate_1 => H+ + Phosphate + ADP + PAS_chr1-3_0235_translocate_2  (cytoplasm)

11083. PAS_chr1-3_0235_Post_translation_PSTA_sec_SEC61SEC63C_complex
   PAS_chr1-3_0235_translocate_2 => PAS_chr1-3_0235_translocate_3  (cytoplasm)

11084. PAS_chr1-3_0239 folding into c
   PAS_chr1-3_0239_peptide => PAS_chr1-3_0239_folding  (cytoplasm)

11085. PAS_chr1-3_0239 Misfolding
   PAS_chr1-3_0239_folding => PAS_chr1-3_0239_misfolding  (cytoplasm)

11086. PAS_chr1-3_0239 Misfolding
   PAS_chr1-3_0239_misfolding => PAS_chr1-3_0239_subunit  (cytoplasm)

11087. r_PAS_chr1-3_0239_subunit_degradation
   711 H2O + 711 ATP + PAS_chr1-3_0239_subunit => 711 H+ + 711 Phosphate + 14 L-Glutamine + 46 L-Glutamate + 711 ADP + 15 L-Methionine + 32 L-Serine + 22 L-Alanine + 29 L-Aspartate + 39 Glycine + 22 L-Asparagine + 30 L-Arginine + 6 L-Tryptophan + 17 L-Phenylalanine + 44 L-Lysine + 27 L-Tyrosine + 32 L-Threonine + 11 L-Cysteine + 44 L-Leucine + 20 L-Histidine + 35 L-Valine + 24 L-Proline + 39 L-Isoleucine  (cytoplasm)

11088. PAS_chr1-3_0240 folding into c
   PAS_chr1-3_0240_peptide => PAS_chr1-3_0240_folding  (cytoplasm)

11089. PAS_chr1-3_0240 Misfolding
   PAS_chr1-3_0240_folding => PAS_chr1-3_0240_misfolding  (cytoplasm)

11090. PAS_chr1-3_0240 Misfolding
   PAS_chr1-3_0240_misfolding => PAS_chr1-3_0240_subunit  (cytoplasm)

11091. r_PAS_chr1-3_0240_subunit_degradation
   343 H2O + 343 ATP + PAS_chr1-3_0240_subunit => 343 H+ + 343 Phosphate + 14 L-Glutamine + 15 L-Glutamate + 343 ADP + 7 L-Methionine + 20 L-Serine + 7 L-Alanine + 21 L-Aspartate + 9 Glycine + 17 L-Asparagine + 11 L-Arginine + 3 L-Tryptophan + 8 L-Phenylalanine + 19 L-Lysine + 19 L-Tyrosine + 11 L-Threonine + 5 L-Cysteine + 34 L-Leucine + 7 L-Histidine + 9 L-Valine + 10 L-Proline + 19 L-Isoleucine  (cytoplasm)

11092. PAS_chr1-3_0248_Post_translation_PSTA_sec_RAC_complex
   PAS_chr1-3_0248_peptide => PAS_chr1-3_0248_translocate_1  (cytoplasm)

11093. PAS_chr1-3_0248_Post_translation_PSTA_sec_Ssa1_Ydj1_Snl1_complex
   H2O + ATP + PAS_chr1-3_0248_translocate_1 => H+ + Phosphate + ADP + PAS_chr1-3_0248_translocate_2  (cytoplasm)

11094. PAS_chr1-3_0248_Post_translation_PSTA_sec_SEC61SEC63C_complex
   PAS_chr1-3_0248_translocate_2 => PAS_chr1-3_0248_translocate_3  (cytoplasm)

11095. PAS_chr1-3_0251_Post_translation_PSTA_sec_RAC_complex
   PAS_chr1-3_0251_peptide => PAS_chr1-3_0251_translocate_1  (cytoplasm)

11096. PAS_chr1-3_0251_Post_translation_PSTA_sec_Ssa1_Ydj1_Snl1_complex
   H2O + ATP + PAS_chr1-3_0251_translocate_1 => H+ + Phosphate + ADP + PAS_chr1-3_0251_translocate_2  (cytoplasm)

11097. PAS_chr1-3_0251_Post_translation_PSTA_sec_SEC61SEC63C_complex
   PAS_chr1-3_0251_translocate_2 => PAS_chr1-3_0251_translocate_3  (cytoplasm)

11098. PAS_chr1-3_0273_Post_translation_PSTA_sec_RAC_complex
   PAS_chr1-3_0273_peptide => PAS_chr1-3_0273_translocate_1  (cytoplasm)

11099. PAS_chr1-3_0273_Post_translation_PSTA_sec_Ssa1_Ydj1_Snl1_complex
   H2O + ATP + PAS_chr1-3_0273_translocate_1 => H+ + Phosphate + ADP + PAS_chr1-3_0273_translocate_2  (cytoplasm)

11100. PAS_chr1-3_0273_Post_translation_PSTA_sec_SEC61SEC63C_complex
   PAS_chr1-3_0273_translocate_2 => PAS_chr1-3_0273_translocate_3  (cytoplasm)

11101. PAS_chr1-4_0003 folding into c
   PAS_chr1-4_0003_peptide => PAS_chr1-4_0003_folding  (cytoplasm)

11102. PAS_chr1-4_0003 Misfolding
   PAS_chr1-4_0003_folding => PAS_chr1-4_0003_misfolding  (cytoplasm)

11103. PAS_chr1-4_0003 Misfolding
   PAS_chr1-4_0003_misfolding => PAS_chr1-4_0003_subunit  (cytoplasm)

11104. r_PAS_chr1-4_0003_subunit_degradation
   496 H2O + 496 ATP + PAS_chr1-4_0003_subunit => 496 H+ + 496 Phosphate + 15 L-Glutamine + 21 L-Glutamate + 496 ADP + 11 L-Methionine + 41 L-Serine + 27 L-Alanine + 22 L-Aspartate + 21 Glycine + 22 L-Asparagine + 13 L-Arginine + 5 L-Tryptophan + 13 L-Phenylalanine + 21 L-Lysine + 11 L-Tyrosine + 26 L-Threonine + 5 L-Cysteine + 38 L-Leucine + 5 L-Histidine + 29 L-Valine + 17 L-Proline + 20 L-Isoleucine  (cytoplasm)

11105. PAS_chr1-4_0009 folding into c
   PAS_chr1-4_0009_peptide => PAS_chr1-4_0009_folding  (cytoplasm)

11106. PAS_chr1-4_0009 Misfolding
   PAS_chr1-4_0009_folding => PAS_chr1-4_0009_misfolding  (cytoplasm)

11107. PAS_chr1-4_0009 Misfolding
   PAS_chr1-4_0009_misfolding => PAS_chr1-4_0009_subunit  (cytoplasm)

11108. r_PAS_chr1-4_0009_subunit_degradation
   540 H2O + 540 ATP + PAS_chr1-4_0009_subunit => 540 H+ + 540 Phosphate + 16 L-Glutamine + 27 L-Glutamate + 540 ADP + 5 L-Methionine + 26 L-Serine + 30 L-Alanine + 17 L-Aspartate + 26 Glycine + 20 L-Asparagine + 21 L-Arginine + 4 L-Tryptophan + 21 L-Phenylalanine + 24 L-Lysine + 9 L-Tyrosine + 31 L-Threonine + 7 L-Cysteine + 45 L-Leucine + 5 L-Histidine + 35 L-Valine + 17 L-Proline + 31 L-Isoleucine  (cytoplasm)

11109. PAS_chr1-4_0015 folding into c
   PAS_chr1-4_0015_peptide => PAS_chr1-4_0015_folding  (cytoplasm)

11110. PAS_chr1-4_0015 Misfolding
   PAS_chr1-4_0015_folding => PAS_chr1-4_0015_misfolding  (cytoplasm)

11111. PAS_chr1-4_0015 Misfolding
   PAS_chr1-4_0015_misfolding => PAS_chr1-4_0015_subunit  (cytoplasm)

11112. r_PAS_chr1-4_0015_subunit_degradation
   1349 H2O + 1349 ATP + PAS_chr1-4_0015_subunit => 1349 H+ + 1349 Phosphate + 44 L-Glutamine + 82 L-Glutamate + 1349 ADP + 25 L-Methionine + 91 L-Serine + 60 L-Alanine + 57 L-Aspartate + 64 Glycine + 46 L-Asparagine + 54 L-Arginine + 9 L-Tryptophan + 42 L-Phenylalanine + 67 L-Lysine + 17 L-Tyrosine + 51 L-Threonine + 13 L-Cysteine + 104 L-Leucine + 19 L-Histidine + 83 L-Valine + 39 L-Proline + 72 L-Isoleucine  (cytoplasm)

11113. PAS_chr1-4_0017_Post_translation_PSTA_sec_RAC_complex
   PAS_chr1-4_0017_peptide => PAS_chr1-4_0017_translocate_1  (cytoplasm)